Valine, leucine and isoleucine biosynthesis in Helicobacter cetorum MIT 99-5656
Subsystem of KBase model GCF_000259275.1, a genome-scale metabolic model of Helicobacter cetorum MIT 99-5656. It holds 6 reactions and 1 gene.
The model file names no subsystems; reactions are grouped by the subsystem or pathway that their identifiers have in BiGG, VMH, KEGG or MetaCyc, so a group may be only a fragment of its pathway.

- NADP + 2,3-Dihydroxy-3-methylvalerate <-> NADPH + H+ + (R)-3-Hydroxy-3-methyl-2-oxopentanoate in the cytosol. (R)-2,3-Dihydroxy-3-methylpentanoate:NADP+ oxidoreductase (isomerizing) (EC 1.1.1.86), encoded by HCD_RS02145.
- 2-Aceto-2-hydroxybutanoate <-> (R)-3-Hydroxy-3-methyl-2-oxopentanoate in the cytosol. (S)-2-Aceto-2-hydroxybutanoate:NADP+ oxidoreductase (isomerizing) (EC 1.1.1.86, 5.4.99.3), encoded by HCD_RS02145.
- NADP + 2,3-Dihydroxy-isovalerate <-> NADPH + H+ + 2-Oxo-3-hydroxyisovalerate in the cytosol. (R)-2,3-Dihydroxy-3-methylbutanoate:NADP+ oxidoreductase (isomerizing) (EC 1.1.1.86), encoded by HCD_RS02145.
- H2O + Acetyl-CoA + 3-Methyl-2-oxobutanoate -> CoA + H+ + 2-Isopropylmalate in the cytosol. acetyl-CoA:3-methyl-2-oxobutanoate C-acetyltransferase (thioester-hydrolysing, carboxymethyl-forming) (EC 2.3.3.13, 4.1.3.12), no gene assigned.
- Pyruvate + H+ + 2-Oxobutyrate -> CO2 + 2-Aceto-2-hydroxybutanoate in the cytosol. pyruvate:2-oxobutanoate acetaldehydetransferase (decarboxylating) (EC 2.2.1.6), no gene assigned.
- 2,3-Dihydroxy-3-methylvalerate -> H2O + 3MOP in the cytosol. (R)-2,3-Dihydroxy-3-methylpentanoate hydro-lyase (EC 4.2.1.9), no gene assigned.